Carbon fixation in photosynthetic organisms - Sinorhizobium meliloti RMO17
KEGG pathway smer00710
Organism: Sinorhizobium meliloti RMO17 (Prokaryotes > Bacteria > Alphaproteobacteria > Sinorhizobium)
Projected from a reference pathway through KEGG orthologs, so not all of it need apply to this organism.
Class: Metabolism > Energy metabolism

Reductive pentose phosphate cycle (Calvin cycle) (module M00165, complete in this genome):
1. CO2 + D-Ribulose 1,5-bisphosphate => 3-Phospho-D-glycerate. D-Ribulose 1,5-bisphosphate + CO2 + H2O <=> 2 3-Phospho-D-glycerate (R00024, EC 4.1.1.39). Catalysed by ribulose-bisphosphate carboxylase large chain: rbcL (DU99_32375); ribulose-bisphosphate carboxylase small chain: DU99_32380.
2. 3-Phospho-D-glycerate => 3-Phospho-D-glyceroyl phosphate. ATP + 3-Phospho-D-glycerate <=> ADP + 3-Phospho-D-glyceroyl phosphate (R01512, EC 2.7.2.3). Catalysed by phosphoglycerate kinase: pgk (DU99_15310).
3. 3-Phospho-D-glyceroyl phosphate => D-Glyceraldehyde 3-phosphate. D-Glyceraldehyde 3-phosphate + Orthophosphate + NAD+ <=> 3-Phospho-D-glyceroyl phosphate + NADH + H+ (R01061, EC 1.2.1.12). Catalysed by glyceraldehyde 3-phosphate dehydrogenase (phosphorylating): gapA (DU99_15300).
4. D-Glyceraldehyde 3-phosphate <=> Glycerone phosphate (R01015, EC 5.3.1.1). Catalysed by triosephosphate isomerase (TIM): DU99_07535.
5. D-Glyceraldehyde 3-phosphate + Glycerone phosphate => D-Fructose 1,6-bisphosphate. D-Fructose 1,6-bisphosphate <=> Glycerone phosphate + D-Glyceraldehyde 3-phosphate (R01068, EC 4.1.2.13). Catalysed by fructose-bisphosphate aldolase, class I: DU99_15315; fructose-bisphosphate aldolase, class II: DU99_29110, DU99_32370.
6. D-Fructose 1,6-bisphosphate => D-Fructose 6-phosphate. D-Fructose 1,6-bisphosphate + H2O <=> D-Fructose 6-phosphate + Orthophosphate (R00762, EC 3.1.3.11). Catalysed by fructose-1,6-bisphosphatase I: DU99_32355.
7. D-Fructose 6-phosphate + D-Glyceraldehyde 3-phosphate <=> D-Erythrose 4-phosphate + D-Xylulose 5-phosphate (R01067, EC 2.2.1.1). Catalysed by transketolase: DU99_09270, DU99_09275, DU99_14255, DU99_15295, DU99_32365.
8. D-Erythrose 4-phosphate + Glycerone phosphate => Sedoheptulose 1,7-bisphosphate. Sedoheptulose 1,7-bisphosphate <=> Glycerone phosphate + D-Erythrose 4-phosphate (R01829, EC 4.1.2.13). Catalysed by fructose-bisphosphate aldolase, class I: DU99_15315; fructose-bisphosphate aldolase, class II: DU99_29110, DU99_32370.
9. From the product of step 7: D-Erythrose 4-phosphate + D-Fructose 6-phosphate => Sedoheptulose 7-phosphate + D-Glyceraldehyde 3-phosphate. Sedoheptulose 7-phosphate + D-Glyceraldehyde 3-phosphate <=> D-Erythrose 4-phosphate + D-Fructose 6-phosphate (R08575, EC 2.2.1.2). Catalysed by transaldolase: DU99_16750.
10. From the product of step 8: Sedoheptulose 1,7-bisphosphate => Sedoheptulose 7-phosphate. Reaction R01845. No gene is listed for this step.
11. Sedoheptulose 7-phosphate + D-Glyceraldehyde 3-phosphate <=> D-Ribose 5-phosphate + D-Xylulose 5-phosphate (R01641, EC 2.2.1.1). Catalysed by transketolase: DU99_09270, DU99_09275, DU99_14255, DU99_15295, DU99_32365.
12. D-Ribose 5-phosphate <=> D-Ribulose 5-phosphate (R01056, EC 5.3.1.6). Catalysed by ribose 5-phosphate isomerase A: DU99_10115; ribose 5-phosphate isomerase B: DU99_31445.
13. From the product of step 11: D-Xylulose 5-phosphate => D-Ribulose 5-phosphate. D-Ribulose 5-phosphate <=> D-Xylulose 5-phosphate (R01529, EC 5.1.3.1). Catalysed by ribulose-phosphate 3-epimerase: DU99_09610, DU99_32390.
14. D-Ribulose 5-phosphate => D-Ribulose 1,5-bisphosphate. ATP + D-Ribulose 5-phosphate <=> ADP + D-Ribulose 1,5-bisphosphate (R01523, EC 2.7.1.19). Catalysed by phosphoribulokinase: DU99_32360.

CAM (Crassulacean acid metabolism), light (module M00169, complete in this genome):
1. (S)-Malate <=> Pyruvate + CO2. (S)-Malate + NADP+ <=> Pyruvate + CO2 + NADPH + H+ (R00216, EC 1.1.1.40). Catalysed by malate dehydrogenase (oxaloacetate-decarboxylating)(NADP+): DU99_02105, DU99_10025.
2. Pyruvate => Phosphoenolpyruvate. ATP + Pyruvate + Orthophosphate <=> AMP + Phosphoenolpyruvate + Diphosphate (R00206, EC 2.7.9.1). Catalysed by pyruvate, orthophosphate dikinase: DU99_04805.

Further reactions:
  Oxaloacetate => (S)-Malate. (S)-Malate + NAD+ <=> Oxaloacetate + NADH + H+ (R00342, EC 1.1.1.37). Catalysed by malate dehydrogenase: DU99_16830.
  Oxaloacetate => Phosphoenolpyruvate. ATP + Oxaloacetate <=> ADP + Phosphoenolpyruvate + CO2 (R00341, EC 4.1.1.49). Catalysed by phosphoenolpyruvate carboxykinase (ATP): DU99_00220.

Modules complete in this genome:
  Reductive pentose phosphate cycle (Calvin cycle) (M00165)
  CAM (Crassulacean acid metabolism), light (M00169)
